One subsystem of AGORA2 Helicobacter pylori GAM80Ai, a genome-scale metabolic model of Helicobacter pylori GAM80Ai, version 2.01: 31 reactions and 22 genes.
Reactions are grouped by the subsystem they have in other AGORA2 strains.

1. 3-deoxy-D-manno-octulosonic-acid 8-phosphate synthease, reversible, EC 2.5.1.55
   D-Arabinose 5-phosphate + H2O + Phosphoenolpyruvate <-> 3-Deoxy-D-manno-octulosonate 8-phosphate + phosphate  (cytoplasm)
   Genes: HMPREF1426_RS04810

2. 3-deoxy-manno-octulosonate-8-phosphatase, EC 3.1.3.45
   H2O + 3-Deoxy-D-manno-octulosonate 8-phosphate -> 3-Deoxy-D-manno-2-octulosonate + phosphate  (cytoplasm)
   Genes: HMPREF1426_RS03490 or WP_000593714.1

3. 3-deoxy-manno-octulosonate cytidylyltransferase, EC 2.7.7.38
   CTP + 3-Deoxy-D-manno-2-octulosonate -> CMP-3-deoxy-D-manno-octulosonate + Diphosphate  (cytoplasm)
   Genes: WP_001963568.1 or HMPREF1426_RS05615 or HMPREF1426_RS05540 or WP_001963556.1

4. 3-deoxy-D-manno-octulosonic acid transferase, EC 2.4.99.13
   CMP-3-deoxy-D-manno-octulosonate + KDO-lipid IV(A) <-> CMP + H+ + KDO(2)-lipid IV(A)  (cytoplasm)

5. Endotoxin Synthesis (lauroyl transferase), EC 2.3.1.-
   Dodecanoyl-ACP (n-C12:0ACP) + KDO(2)-lipid IV(A) -> acyl carrier protein + KDO(2)-lipid IV(A) with laurate  (cytoplasm)
   Genes: HMPREF1426_RS05865 or WP_025448238.1

6. Endotoxin Synthesis (myristoyl transferase), EC 2.3.1.-
   KDO(2)-lipid IV(A) with laurate + Myristoyl-ACP (n-C14:0ACP) -> acyl carrier protein + KDO(2)-lipid (A)  (cytoplasm)

7. heptosyltransferase I (LPS core synthesis), EC 2.4.1.-
   ADP-L-glycero-D-manno-heptose + KDO(2)-lipid (A) -> ADP + H+ + heptosyl-kdo2-lipidA  (cytoplasm)
   Genes: WP_001963616.1 or HMPREF1426_RS05860

8. heptosyltransferase II (LPS core synthesis), EC 2.4.1.-
   ADP-L-glycero-D-manno-heptose + heptosyl-kdo2-lipidA -> ADP + H+ + heptosyl-heptosyl-kdo2-lipidA  (cytoplasm)
   Genes: HMPREF1426_RS08550 or HMPREF1426_RS10080

9. LPS heptose kinase I (LPS core synthesis), EC 2.7.1.166
   ATP + heptosyl-heptosyl-kdo2-lipidA -> ADP + H+ + phospho-heptosyl-heptosyl-kdo2-lipidA  (cytoplasm)

10. heptosyltransferase III (LPS core synthesis), EC 2.4.1.-
   ADP-L-glycero-D-manno-heptose + phospho-heptosyl-heptosyl-kdo2-lipidA -> ADP + H+ + heptosyl-phospho-heptosyl-heptosyl-kdo2-lipidA  (cytoplasm)

11. LPS heptose kinase II (LPS core synthesis), EC 2.7.1.167
   ATP + heptosyl-phospho-heptosyl-heptosyl-kdo2-lipidA -> ADP + H+ + phospho-heptosyl-phospho-heptosyl-heptosyl-kdo2-lipidA  (cytoplasm)

12. 3-deoxy-D-manno-octulosonic acid transferase III (LPS core biosynthesis), EC 2.4.99.12
   CMP-3-deoxy-D-manno-octulosonate + phospho-heptosyl-phospho-heptosyl-heptosyl-kdo2-lipidA -> CMP + H+ + kdo-phospho-heptosyl-phospho-heptosyl-heptosyl-kdo2-lipidA  (cytoplasm)

13. rhamnosyltransferase I (LPS core biosynthesis), EC 2.4.1.-
   dTDP-L-rhamnose + kdo-phospho-heptosyl-phospho-heptosyl-heptosyl-kdo2-lipidA -> dTDP + H+ + inner core oligosaccharide lipid A (E coli)  (cytoplasm)

14. glucosyltransferase I (LPS core synthesis), EC 2.4.1.-
   inner core oligosaccharide lipid A (E coli) + UDPglucose -> glucosyl-inner core oligosaccharide lipid A + H+ + UDP  (cytoplasm)

15. galactosyltransferase I (LPS core synthesis), EC 2.4.1.-
   glucosyl-inner core oligosaccharide lipid A + UDPglucose -> galactosyl-glucosyl-inner core oligosaccharide lipid A + H+ + UDP  (cytoplasm)

16. glucosyltransferase II (LPS core synthesis), EC 2.4.1.-
   galactosyl-glucosyl-inner core oligosaccharide lipid A + UDPglucose -> glucosyl-galactosyl-glucosyl-inner core oligosaccharide lipid A + H+ + UDP  (cytoplasm)

17. glucosyltransferase III (LPS core synthesis), EC 2.4.1.-
   glucosyl-galactosyl-glucosyl-inner core oligosaccharide lipid A + UDPglucose -> glucosyl-glucosyl-galactosyl-glucosyl-inner core oligosaccharide lipid A + H+ + UDP  (cytoplasm)

18. heptosyltransferase IV (LPS core synthesis), EC 2.4.1.56
   ADP-L-glycero-D-manno-heptose + glucosyl-glucosyl-galactosyl-glucosyl-inner core oligosaccharide lipid A -> ADP + core oligosaccharide lipid A + H+  (cytoplasm)

19. 3-deoxy-D-manno-octulosonic acid transferase, EC 2.4.99.12
   CMP-3-deoxy-D-manno-octulosonate + 2,3,23-Tetrakis(beta-hydroxymyristoyl)-D-glucosaminyl-1,6-beta-D-glucosamine 1,4-bisphosphate -> CMP + H+ + KDO-lipid IV(A)  (cytoplasm)

20. 3-Deoxy-D-manno-octulosonate synthase, EC 4.1.2.23
   D-Arabinose + Pyruvate -> 3-Deoxy-D-manno-2-octulosonate  (cytoplasm)

21. sedoheptulose 7-phosphate isomerase (reversible), EC 5.3.1.-
   Sedoheptulose 7-phosphate <-> D-Glycero-D-manno-heptose 7-phosphate  (cytoplasm)

22. D-glycero-D-manno-heptose 7-phosphate kinase, EC 2.7.1.167, 2.7.7.70
   ATP + D-Glycero-D-manno-heptose 7-phosphate -> ADP + D-Glycero-D-manno-heptose 1,7-bisphosphate + H+  (cytoplasm)

23. D-glycero-D-manno-heptose 1,7-bisphosphate phosphatase, EC 3.1.3.82, 3.1.3.83
   D-Glycero-D-manno-heptose 1,7-bisphosphate + H2O -> D-Glycero-D-manno-heptose 1-phosphate + phosphate  (cytoplasm)
   Genes: HMPREF1426_RS04020

24. D-glycero-D-manno-hepose 1-phosphate adenyltransferase, EC 2.7.1.167, 2.7.7.70
   ATP + D-Glycero-D-manno-heptose 1-phosphate + H+ -> ADP-D-glycero-D-manno-heptose + Diphosphate  (cytoplasm)

25. ADP-D-glycero-D-manno-heptose epimerase, EC 5.1.3.20
   ADP-D-glycero-D-manno-heptose -> ADP-L-glycero-D-manno-heptose  (cytoplasm)
   Genes: HMPREF1426_RS04025

26. dTDP-4-dehydrorhamnose reductase, reversible, EC 1.1.1.133
   dTDP-4-dehydro-6-deoxy-L-mannose(2-) + H+ + NADPH <-> dTDP-L-rhamnose + NADP+  (cytoplasm)

27. UDP-3-O-acetylglucosamine deacetylase, EC 3.5.1.108
   H2O + UDP-3-O-(3-hydroxytetradecanoyl)-N-acetylglucosamine -> Acetate + UDP-3-O-(3-hydroxytetradecanoyl)-D-glucosamine  (cytoplasm)
   Genes: HMPREF1426_RS06425 or WP_001931616.1

28. UDP-3-O-(3-hydroxymyristoyl)glucosamine acyltransferase, EC 2.3.1.191
   (R)-3-Hydroxytetradecanoyl-[acyl-carrier protein] + UDP-3-O-(3-hydroxytetradecanoyl)-D-glucosamine -> acyl carrier protein + H+ + UDP-2,3-bis(3-hydroxytetradecanoyl)glucosamine  (cytoplasm)
   Genes: HMPREF1426_RS05445

29. Lipid A disaccaride synthase, EC 2.4.1.182
   2,3-Bis(3-hydroxytetradecanoyl)-beta-D-glucosaminyl 1-phosphate + UDP-2,3-bis(3-hydroxytetradecanoyl)glucosamine -> H+ + Lipid A Disaccharide + UDP  (cytoplasm)
   Genes: HMPREF1426_RS03985 or WP_001963235.1

30. Tetraacyldisaccharide 4kinase, EC 2.7.1.130
   ATP + Lipid A Disaccharide -> ADP + H+ + 2,3,23-Tetrakis(beta-hydroxymyristoyl)-D-glucosaminyl-1,6-beta-D-glucosamine 1,4-bisphosphate  (cytoplasm)
   Genes: WP_001963659.1 or HMPREF1426_RS06105

31. UDP-sugar hydrolase, EC 3.6.1.45
   H2O + UDP-2,3-bis(3-hydroxytetradecanoyl)glucosamine -> 2 H+ + 2,3-Bis(3-hydroxytetradecanoyl)-beta-D-glucosaminyl 1-phosphate + UMP  (cytoplasm)

Genes: HMPREF1426_RS04025, HMPREF1426_RS05865, WP_025448238.1, HMPREF1426_RS04020, WP_001963616.1, HMPREF1426_RS05860, HMPREF1426_RS08550, HMPREF1426_RS10080, WP_001963568.1, HMPREF1426_RS05615, HMPREF1426_RS05540, WP_001963556.1, HMPREF1426_RS03490, WP_000593714.1, HMPREF1426_RS04810, HMPREF1426_RS03985, WP_001963235.1, WP_001963659.1, HMPREF1426_RS06105, HMPREF1426_RS05445, HMPREF1426_RS06425, WP_001931616.1

Subsystem: Lipopolysaccharide biosynthesis